3-hydroxypropanoate cycle in an organism or community that the file does not name
Subsystem of 4_gapfilling_aucome (AuReMe/MeneVal), a genome-scale metabolic model of an organism or community that the file does not name. It holds 5 reactions and 9 genes.

1. (R)-2-Methyl-3-oxopropanoyl-CoA CoA-carbonylmutase (METHYLMALONYL-COA-MUT-RXN)
   (R)-methylmalonyl-CoA <=> succinyl-CoA  (cytosol)
   Genes: c3498

2. 3-hydroxypropionate dehydrogenase (NADP+) (RXN-8974)
   3-oxopropanoate + NADPH + H+ => 3-hydroxypropanoate + NADP+  (cytosol)
   Genes: c1145

3. Carbonic acid hydro-lyase (RXN0-5224)
   hydrogencarbonate + H+ <=> CO2 + H2O  (cytosol)
   Genes: (c0044) or (c0155) or (c1664)

4. Biotin carboxylase (BIOTIN-CARBOXYL-RXN)
   a [biotin carboxyl-carrier-protein dimer]-N6-biotinyl-L-lysine + hydrogencarbonate + ATP => phosphate + a [carboxyl-carrier protein dimer]-N6-carboxybiotinyl-L-lysine + ADP + H+  (cytosol)
   Genes: c4012

5. Acetyl-coenzyme A carboxylase carboxyl transferase subunit beta (RXN0-5055)
   acetyl-CoA + a [carboxyl-carrier protein dimer]-N6-carboxybiotinyl-L-lysine => malonyl-CoA + a [biotin carboxyl-carrier-protein dimer]-N6-biotinyl-L-lysine  (cytosol)
   Genes: (c2861) or (c2864) or (c0223) or (c4012)